Path2Models BMID000000141865: Glycosphingolipid biosynthesis - ganglio series
Organism: Hahella chejuensis (strain KCTC 2396)
2 reactions and 1 gene.
The model assigns no subsystems; reactions are grouped by the KEGG pathway of their KEGG reaction, so a group may be only a fragment of its pathway. Arrows are two-way because the pipeline did not curate directions.

- H(+) + UDP + beta-D-GalNAc-(1->4)-[alpha-Neu5Ac-(2->3)]-beta-D-Gal-(1->4)-beta-D-Glc-(1<->1')-Cer <=> UDP-N-acetyl-alpha-D-galactosamine + alpha-N-acetylneuraminyl-(2->3)-alpha-D-galactosyl-(1->4)-beta-D-glucosyl-(1<->1)-ceramide in the intracellular. (N-Acetylneuraminyl)-galactosylglucosylceramide N-acetylgalactosaminyltransferase (EC 2.4.1.165, 2.4.1.92), encoded by HCH_04791. KEGG R04584, R04615.
- H2O + beta-D-GalNAc-(1->4)-[alpha-Neu5Ac-(2->3)]-beta-D-Gal-(1->4)-beta-D-Glc-(1<->1')-Cer <=> N-acetyl-D-galactosamine + alpha-N-acetylneuraminyl-(2->3)-alpha-D-galactosyl-(1->4)-beta-D-glucosyl-(1<->1)-ceramide in the intracellular. N-Acetyl-D-galactosaminyl-(N-acetylneuraminyl)-D-galactosyl-D- glucosylceramide N-acetylhexosaminohydrolase (EC 3.2.1.52), encoded by HCH_04791. KEGG R04586, R06004.